Lactobacillus fermentum strain 779_LFER (Tjmoutinho/Lactobacillus): Reactions with no subsystem (part 1 of 2)
Organism: Limosilactobacillus fermentum
276 reactions and 215 genes.

1. N-Acyl-L-aspartate amidohydrolase (rxn00390_c), EC 3.5.1.15
   H2O + N-Acyl-L-aspartate <-> L-Aspartate + Carboxylic acid  (cytosol)
   Genes: 1613__SBML_DOT)SBML_DOT__peg_._222

2. aminopeptidase (rxn12637_c), EC 3.4.13.18
   H2O + gly-asp-L <-> Glycine + L-Aspartate  (cytosol)
   Genes: 1613__SBML_DOT)SBML_DOT__peg_._1286 or 1613__SBML_DOT)SBML_DOT__peg_._1862

3. Gly-Phe aminopeptidase (rxn12846_c), EC 3.4.11.2
   H2O + Gly-Phe <-> Glycine + L-Phenylalanine  (cytosol)
   Genes: 1613__SBML_DOT)SBML_DOT__peg_._1286 or 1613__SBML_DOT)SBML_DOT__peg_._1862

4. aminopeptidase (rxn12641_c), EC 3.4.13.18
   H2O + L-alanylglycine <-> Glycine + L-Alanine  (cytosol)
   Genes: 1613__SBML_DOT)SBML_DOT__peg_._1286 or 1613__SBML_DOT)SBML_DOT__peg_._1862

5. Gly-Try aminopeptidase (rxn12847_c), EC 3.4.11.2
   H2O + Gly-Tyr <-> Glycine + L-Tyrosine  (cytosol)
   Genes: 1613__SBML_DOT)SBML_DOT__peg_._1286 or 1613__SBML_DOT)SBML_DOT__peg_._1862

6. aminopeptidase (rxn12646_c), EC 3.4.13.18
   H2O + Gly-Gln <-> Glycine + L-Glutamine  (cytosol)
   Genes: 1613__SBML_DOT)SBML_DOT__peg_._1286 or 1613__SBML_DOT)SBML_DOT__peg_._1862

7. Gly-Cys aminopeptidase (rxn12844_c), EC 3.4.11.2
   H2O + Gly-Cys <-> Glycine + L-Cysteine  (cytosol)
   Genes: 1613__SBML_DOT)SBML_DOT__peg_._1286 or 1613__SBML_DOT)SBML_DOT__peg_._1862

8. methionyl aminopeptidase (rxn12634_c)
   H2O + gly-glu-L <-> L-Glutamate + Glycine  (cytosol)
   Genes: 1613__SBML_DOT)SBML_DOT__peg_._1286 or 1613__SBML_DOT)SBML_DOT__peg_._1862

9. 10-Formyltetrahydrofolate:L-glutamate ligase (ADP-forming) (rxn01210_c), EC 6.3.2.12, 6.3.2.17
   ATP + L-Glutamate + 10-Formyltetrahydrofolate -> ADP + Phosphate + H+ + 10-Formyl-THF-L-glutamate  (cytosol)
   Genes: (1613__SBML_DOT)SBML_DOT__peg_._1710 or 1613__SBML_DOT)SBML_DOT__peg_._442) and (1613__SBML_DOT)SBML_DOT__peg_._1710 or 1613__SBML_DOT)SBML_DOT__peg_._442)

10. methionyl aminopeptidase (rxn12640_c)
   H2O + ala-L-glu-L <-> L-Glutamate + L-Alanine  (cytosol)
   Genes: 1613__SBML_DOT)SBML_DOT__peg_._1286 or 1613__SBML_DOT)SBML_DOT__peg_._1862

11. 4-Hydroxy-L-glutamate:2-oxoglutarate aminotransferase (rxn02339_c), EC 2.6.1.23
   2-Oxoglutarate + 4-Hydroxy-L-glutamate <-> L-Glutamate + 4-Hydroxy-2-oxoglutarate  (cytosol)
   Genes: 1613__SBML_DOT)SBML_DOT__peg_._1087 or 1613__SBML_DOT)SBML_DOT__peg_._2000 or 1613__SBML_DOT)SBML_DOT__peg_._293 or 1613__SBML_DOT)SBML_DOT__peg_._592

12. ATP:L-glutamate 1-phosphotransferase (rxn00181_c), EC 2.7.2.13
   ATP + L-Glutamate + H+ <-> ADP + L-Glutamyl 1-phosphate  (cytosol)
   Genes: 1613__SBML_DOT)SBML_DOT__peg_._943

13. GramPositiveBiomass auto biomass (bio1)
   41.2914 ATP + 0.00793966 NAD + 0.00793966 NADP + 0.00793966 CoA + 0.00793966 FAD + 0.00793966 Pyridoxal phosphate + 0.00793966 S-Adenosyl-L-methionine + 0.261005 L-Glutamate + 0.00793966 Heme + 0.00793966 Mn2+ + 0.409331 Glycine + 0.00793966 Zn2+ + 0.267561 L-Alanine + 0.0424026 GTP + 0.323695 L-Lysine + 0.148326 L-Aspartate + 0.00793966 GSH + 0.00793966 Sulfate + 0.193398 L-Arginine + 0.0261242 CTP + 0.261005 L-Glutamine + 0.216753 L-Serine + 0.00793966 TPP + 0.00793966 Cu2+ + 0.113498 L-Methionine + 0.0282247 UTP + 0.00793966 Ca2+ + 0.0544956 L-Tryptophan + 0.176189 L-Phenylalanine + 41.257 H+ + 0.11104 L-Tyrosine + 0.056954 L-Cysteine + 0.00793966 Tetrahydrofolate + 0.00793966 Cl- + 0.34746 L-Leucine + 0.0128721 dATP + 0.00793966 Putrescine + 0.0819482 L-Histidine + 0.161028 L-Proline + 0.148326 L-Asparagine + 0.00793966 Co2+ + 0.307716 L-Valine + 0.186842 L-Threonine + 0.00793966 Calomide + 0.00793966 10-Formyltetrahydrofolate + 0.00793966 K+ + 0.00793966 Riboflavin + 0.0140007 dGTP + 0.00793966 Mg + 0.00793966 Spermidine + 0.270429 L-Isoleucine + 0.00793966 5-Methyltetrahydrofolate + 0.0140007 dCTP + 0.0128721 TTP + 0.00793966 Siroheme + 0.00180606 Bactoprenyl diphosphate + 0.00793966 Fe2+ + 0.00793966 fe3 + 0.00180606 tcam + 0.00793966 ACP + 0.00793966 2-Demethylmenaquinone 8 + 0.00793966 Menaquinone 8 + 0.00858713 phosphatidylethanolamine dioctadecanoyl + 0.00858713 Phosphatidylglycerol dioctadecanoyl + 0.00793966 Ubiquinone-8 + 0.00180606 Peptidoglycan polymer (n subunits) + 0.00180606 glycerol teichoic acid (n=45), linked, unsubstituted + 0.00180606 glycerol teichoic acid (n=45), linked, D-ala substituted + 0.00180606 glycerol teichoic acid (n=45), linked, glucose substituted + 0.00858713 Diisoheptadecanoylphosphatidylethanolamine + 0.00858713 Dianteisoheptadecanoylphosphatidylethanolamine + 0.00858713 Diisoheptadecanoylphosphatidylglycerol + 0.00858713 Dianteisoheptadecanoylphosphatidylglycerol + 0.00180606 Stearoyllipoteichoic acid (n=24), linked, unsubstituted + 0.00180606 Isoheptadecanoyllipoteichoic acid (n=24), linked, unsubstituted + 0.00180606 Anteisoheptadecanoyllipoteichoic acid (n=24), linked, unsubstituted + 0.00180606 Stearoyllipoteichoic acid (n=24), linked, glucose substituted + 0.00180606 Isoheptadecanoyllipoteichoic acid (n=24), linked, glucose substituted + 0.00180606 Anteisoheptadecanoyllipoteichoic acid (n=24), linked, glucose substituted + 0.00180606 Stearoyllipoteichoic acid (n=24), linked, N-acetyl-D-glucosamine + 0.00180606 Isoheptadecanoyllipoteichoic acid (n=24), linked, N-acetyl-D-glucosamine + 0.00180606 Anteisoheptadecanoyllipoteichoic acid (n=24), linked, N-acetyl-D-glucosamine + 0.00180606 Stearoyllipoteichoic acid (n=24), linked, D-alanine substituted + 0.00180606 Isoheptadecanoyllipoteichoic acid (n=24), linked, D-alanine substituted + 0.00180606 Anteisoheptadecanoyllipoteichoic acid (n=24), linked, D-alanine substituted + 0.00858713 Stearoylcardiolipin (B. subtilis) + 0.00858713 Isoheptadecanoylcardiolipin (B. subtilis) + 0.00858713 Anteisoheptadecanoylcardiolipin (B. subtilis) + Protein biosynthesis + DNA replication + RNA transcription -> 45.354 H2O + 41.257 ADP + 41.2491 Phosphate + 0.184892 PPi + 0.00793966 Dimethylbenzimidazole + 0.00793966 Cobinamide + Biomass + 0.00793966 apo-ACP + 0.00722423 Peptidoglycan polymer (n-1 subunits)  (cytosol)

14. Peptidoglycan subunit synthesis (rxn10199_c)
   Undecaprenyl-diphospho-N-acetylmuramoyl--N-acetylglucosamine-L-ala-D-glu-meso-2-6-diaminopimeloyl-D-ala-D-ala + Peptidoglycan polymer (n-1 subunits) <-> Bactoprenyl diphosphate + Peptidoglycan polymer (n subunits)  (cytosol)
   Genes: 1613__SBML_DOT)SBML_DOT__peg_._1703 or 1613__SBML_DOT)SBML_DOT__peg_._484

15. Teichoic acid (glucose substituted) export (rxn10195_c), EC 3.6.3.40
   Prenol-45n teichoic acid-glucose substituted + Peptidoglycan polymer (n-1 subunits) -> H+ + Undecaprenylphosphate + glycerol teichoic acid (n=45), linked, glucose substituted  (cytosol)

16. Teichoic acid (D-alanine substituted) export (rxn10196_c), EC 3.6.3.40
   Prenol-45n teichoic acid-alanine substituted + Peptidoglycan polymer (n-1 subunits) -> H+ + Undecaprenylphosphate + glycerol teichoic acid (n=45), linked, D-ala substituted  (cytosol)

17. Teichoic acid (unsubstituted) export (rxn10194_c), EC 3.6.3.40
   Prenol-45n teichoic acid + Peptidoglycan polymer (n-1 subunits) -> H+ + Undecaprenylphosphate + glycerol teichoic acid (n=45), linked, unsubstituted  (cytosol)

18. methionyl aminopeptidase (rxn12644_c)
   H2O + ala-L-Thr-L <-> L-Alanine + L-Threonine  (cytosol)
   Genes: 1613__SBML_DOT)SBML_DOT__peg_._1286 or 1613__SBML_DOT)SBML_DOT__peg_._1862

19. aminopeptidase (rxn12639_c), EC 3.4.13.18
   H2O + Ala-Gln <-> L-Alanine + L-Glutamine  (cytosol)
   Genes: 1613__SBML_DOT)SBML_DOT__peg_._1286 or 1613__SBML_DOT)SBML_DOT__peg_._1862

20. aminopeptidase (rxn12633_c), EC 3.4.13.18
   H2O + ala-L-asp-L <-> L-Alanine + L-Aspartate  (cytosol)
   Genes: 1613__SBML_DOT)SBML_DOT__peg_._1286 or 1613__SBML_DOT)SBML_DOT__peg_._1862

21. aminopeptidase (rxn12642_c), EC 3.4.13.18
   H2O + Ala-His <-> L-Alanine + L-Histidine  (cytosol)
   Genes: 1613__SBML_DOT)SBML_DOT__peg_._1286 or 1613__SBML_DOT)SBML_DOT__peg_._1862

22. methionyl aminopeptidase (rxn12636_c)
   H2O + H+ + met-L-ala-L <-> L-Alanine + L-Methionine  (cytosol)
   Genes: 1613__SBML_DOT)SBML_DOT__peg_._1286 or 1613__SBML_DOT)SBML_DOT__peg_._1862

23. aminopeptidase (rxn12635_c), EC 3.4.13.18
   H2O + Gly-Met <-> Glycine + L-Methionine  (cytosol)
   Genes: 1613__SBML_DOT)SBML_DOT__peg_._1286 or 1613__SBML_DOT)SBML_DOT__peg_._1862

24. Gly-Leu aminopeptidase (rxn12845_c), EC 3.4.11.2
   H2O + Gly-Leu <-> Glycine + L-Leucine  (cytosol)
   Genes: 1613__SBML_DOT)SBML_DOT__peg_._1286 or 1613__SBML_DOT)SBML_DOT__peg_._1862

25. Glycodeoxycholate amidohydrolase (rxn03094_c), EC 3.5.1.24
   H2O + Glycodeoxycholate <-> Glycine + Deoxycholate  (cytosol)
   Genes: 1613__SBML_DOT)SBML_DOT__peg_._738 or 1613__SBML_DOT)SBML_DOT__peg_._82

26. methionyl aminopeptidase (rxn12645_c)
   H2O + gly-asn-L <-> Glycine + L-Asparagine  (cytosol)
   Genes: 1613__SBML_DOT)SBML_DOT__peg_._1286 or 1613__SBML_DOT)SBML_DOT__peg_._1862

27. Taurodeoxycholate amidohydrolase (rxn03095_c), EC 3.5.1.24
   H2O + Taurodeoxycholate <-> Taurine + Deoxycholate  (cytosol)
   Genes: 1613__SBML_DOT)SBML_DOT__peg_._738 or 1613__SBML_DOT)SBML_DOT__peg_._82

28. thiazole phosphate synthesis (rxn09310_c)
   ATP + L-Tyrosine + L-Cysteine + 1-deoxy-D-xylulose5-phosphate -> H2O + CO2 + PPi + AMP + L-Alanine + 2 H+ + 4-Methyl-5--2-phosphoethyl-thiazole + 4-Hydroxy-benzylalcohol  (cytosol)
   Genes: 1613__SBML_DOT)SBML_DOT__peg_._1914

29. O-Succinyl-L-homoserine succinate-lyase (adding cysteine) (rxn01816_c), EC 2.5.1.48
   Succinate + H+ + Cystathionine <-> L-Cysteine + O-Succinyl-L-homoserine  (cytosol)
   Genes: 1613__SBML_DOT)SBML_DOT__peg_._750

30. O-Acylcarnitine acylhydrolase (rxn06062_c), EC 3.1.1.28
   H2O + O-Acylcarnitine <-> Carboxylic acid + H+ + Carnitine  (cytosol)
   Genes: 1613__SBML_DOT)SBML_DOT__peg_._1321 or 1613__SBML_DOT)SBML_DOT__peg_._657

31. Acyl-CoA hydrolase (rxn05824_c), EC 3.1.2.18, 3.1.2.19, 3.1.2.20
   H2O + Acyl-CoA <-> CoA + Carboxylic acid + 2 H+  (cytosol)
   Genes: 1613__SBML_DOT)SBML_DOT__peg_._1194

32. rxn07056 (rxn07056_c), EC 3.5.1.1, 3.5.1.12, 3.5.1.19
   H2O + Amide <-> NH3 + Carboxylic acid  (cytosol)
   Genes: 1613__SBML_DOT)SBML_DOT__peg_._275

33. palmitoyl-lipoteichoic acid synthesis (n=24), linked, glucose substituted (rxn10298_c), EC 2.4.1.52
   24 UDP-glucose + Palmitoyllipoteichoic acid (n=24), linked, unsubstituted <-> 24 UDP + Palmitoyllipoteichoic acid (n=24), linked, glucose substituted  (cytosol)
   Genes: 1613__SBML_DOT)SBML_DOT__peg_._1619 or 1613__SBML_DOT)SBML_DOT__peg_._1620

34. (S,S)-Butane-2,3-diol:NAD+ oxidoreductase (rxn02632_c)
   NAD + (S,S)-2,3-Butanediol <-> NADH + H+ + (S)-Acetoin  (cytosol)
   Genes: 1613__SBML_DOT)SBML_DOT__peg_._802

35. [Acyl-carrier-protein] acetyltransferase (rxn05457_c)
   CoA + Myristoyl-ACP <-> Myristoyl-CoA + ACP  (cytosol)
   Genes: 1613__SBML_DOT)SBML_DOT__peg_._601

36. stearyl-ACP:[acyl-carrier-protein] transferase (rxn05459_c), EC 2.3.1.3
   CoA + H+ + Octodecanoyl-ACP <-> strcoa + ACP  (cytosol)
   Genes: 1613__SBML_DOT)SBML_DOT__peg_._601

37. 13-methyl-tetra-decanoyl-ACP:[acyl-carrier-protein] transferase (rxn05453_c), EC 2.3.1.0
   CoA + 2 H+ + 13-methyl-tetra-decanoyl-ACP <-> fa3coa + ACP  (cytosol)
   Genes: 1613__SBML_DOT)SBML_DOT__peg_._601

38. 2-methylbutanoyl-CoA:[acyl-carrier-protein] transferase (rxn05358_c), EC 2.3.1.0
   2-Methylbutyryl-CoA + ACP <-> CoA + H+ + 2-methylbutyryl-ACP  (cytosol)
   Genes: 1613__SBML_DOT)SBML_DOT__peg_._601

39. 4-methyl-3-oxo-hexanoyl-ACP:malonyl-[acyl-carrier-protein] C-acyltransferase (decarboxylating) (rxn05359_c), EC 2.3.1.0
   Malonyl-acyl-carrierprotein- + 2-methylbutyryl-ACP -> CO2 + ACP + 4-methyl-3-oxo-hexanoyl-ACP  (cytosol)
   Genes: 1613__SBML_DOT)SBML_DOT__peg_._599 and 1613__SBML_DOT)SBML_DOT__peg_._603

40. 2-methylpropionyl-CoA:[acyl-carrier-protein] transferase (rxn05408_c), EC 2.3.1.0
   Isobutyryl-CoA + ACP <-> CoA + H+ + isobutyryl-ACP  (cytosol)
   Genes: 1613__SBML_DOT)SBML_DOT__peg_._601

41. 2-methylpropionyl-ACP:malonyl-[acyl-carrier-protein] C-acyltransferase (decarboxylating) (rxn05409_c), EC 2.3.1.0
   Malonyl-acyl-carrierprotein- + isobutyryl-ACP -> CO2 + ACP + 4-methyl-3-oxo-pentanoyl-ACP  (cytosol)
   Genes: 1613__SBML_DOT)SBML_DOT__peg_._599 and 1613__SBML_DOT)SBML_DOT__peg_._603

42. 14-methyl-hexa-decanoyl-ACP:[acyl-carrier-protein] transferase (rxn05452_c), EC 2.3.1.0
   CoA + 2 H+ + 14-methyl-hexa-decanoyl-ACP <-> fa12coa + ACP  (cytosol)
   Genes: 1613__SBML_DOT)SBML_DOT__peg_._601

43. anteisoheptadecanoyl-1-acylglycerol-3-phosphate O-acyltransferase (rxn10215_c), EC 2.3.1.51
   fa12coa + 1-anteisoheptadecanoyl-sn-glycerol 3-phosphate -> CoA + H+ + 1,2-dianteisoheptadecanoyl-sn-glycerol 3-phosphate  (cytosol)

44. anteisoheptadecanoyl-Diacylglycerol kinase (rxn10254_c), EC 2.7.1.107
   ATP + 1,2-Dianteisoheptadecanoyl-sn-glycerol <-> ADP + 1,2-dianteisoheptadecanoyl-sn-glycerol 3-phosphate  (cytosol)
   Genes: 1613__SBML_DOT)SBML_DOT__peg_._729

45. anteisoheptadecanoyl-phosphatidate cytidylyltransferase (rxn10221_c), EC 2.7.7.41
   CTP + 1,2-dianteisoheptadecanoyl-sn-glycerol 3-phosphate <-> PPi + H+ + CDP-1,2-dianteisoheptadecanoylglycerol  (cytosol)
   Genes: 1613__SBML_DOT)SBML_DOT__peg_._108

46. anteisoheptadecanoyl-CDPdiacylglycerol:sn-glycerol-3-phosphate 3-phosphatidyltransferase (rxn10260_c), EC 2.7.8.5
   Glycerol-3-phosphate + CDP-1,2-dianteisoheptadecanoylglycerol <-> CMP + Dianteisoheptadecanoylphosphatidylglycerophosphate  (cytosol)
   Genes: 1613__SBML_DOT)SBML_DOT__peg_._167

47. anteisoheptadecanoyl-Phosphatidylglycerophosphate phosphohydrolase (rxn10266_c), EC 3.1.3.27
   H2O + Dianteisoheptadecanoylphosphatidylglycerophosphate -> Phosphate + H+ + Dianteisoheptadecanoylphosphatidylglycerol  (cytosol)

48. anteisoheptadecanoyl-cardiolipin synthase (rxn10338_c)
   2 Dianteisoheptadecanoylphosphatidylglycerol -> Glycerol + Anteisoheptadecanoylcardiolipin (B. subtilis)  (cytosol)

49. Glycerophosphodiester phosphodiesterase (Glycerophosphoglycerol) (rxn08669_c), EC 3.1.4.46
   H2O + Glycerophosphoglycerol <-> H+ + Glycerol-3-phosphate + Glycerol  (cytosol)
   Genes: 1613__SBML_DOT)SBML_DOT__peg_._1038 or 1613__SBML_DOT)SBML_DOT__peg_._1227

50. isopentadecanoyl-CDPdiacylglycerol:sn-glycerol-3-phosphate 3-phosphatidyltransferase (rxn10262_c), EC 2.7.8.5
   Glycerol-3-phosphate + CDP-1,2-diisopentadecanoylglycerol <-> CMP + Diisopentadecanoylphosphatidylglycerophosphate  (cytosol)
   Genes: 1613__SBML_DOT)SBML_DOT__peg_._167

51. anteisopentadecanoyl-CDPdiacylglycerol:sn-glycerol-3-phosphate 3-phosphatidyltransferase (rxn10263_c), EC 2.7.8.5
   Glycerol-3-phosphate + CDP-1,2-dianteisopentadecanoylglycerol <-> CMP + Dianteisopentadecanoylphosphatidylglycerophosphate  (cytosol)
   Genes: 1613__SBML_DOT)SBML_DOT__peg_._167

52. Phosphatidylglycerol synthase (n-C16:0) (rxn09111_c), EC 2.7.8.5
   Glycerol-3-phosphate + CDP-1,2-dihexadecanoylglycerol <-> CMP + Phosphatidylglycerophosphate dihexadecanoyl  (cytosol)
   Genes: 1613__SBML_DOT)SBML_DOT__peg_._167

53. Phosphatidylglycerol synthase (n-C18:1) (rxn09114_c), EC 2.7.8.5
   Glycerol-3-phosphate + CDP-1,2-dioctadec-11-enoylglycerol <-> CMP + Phosphatidylglycerophosphate dioctadec-11-enoyl  (cytosol)
   Genes: 1613__SBML_DOT)SBML_DOT__peg_._167

54. isohexadecanoyl-CDPdiacylglycerol:sn-glycerol-3-phosphate 3-phosphatidyltransferase (rxn10264_c), EC 2.7.8.5
   Glycerol-3-phosphate + CDP-1,2-diisohexadecanoylglycerol <-> CMP + Diisohexadecanoylphosphatidylglycerophosphate  (cytosol)
   Genes: 1613__SBML_DOT)SBML_DOT__peg_._167

55. Phosphatidylglycerol synthase (n-C18:0) (rxn09113_c), EC 2.7.8.5
   Glycerol-3-phosphate + CDP-1,2-dioctadecanoylglycerol <-> CMP + Phosphatidylglycerophosphate dioctadecanoyl  (cytosol)
   Genes: 1613__SBML_DOT)SBML_DOT__peg_._167

56. Phosphatidylglycerol synthase (n-C14:1) (rxn09110_c), EC 2.7.8.5
   Glycerol-3-phosphate + CDP-1,2-ditetradec-7-enoylglycerol <-> CMP + Phosphatidylglycerophosphate ditetradec-7-enoyl  (cytosol)
   Genes: 1613__SBML_DOT)SBML_DOT__peg_._167

57. Phosphatidylglycerol synthase (n-C14:0) (rxn09109_c), EC 2.7.8.5
   Glycerol-3-phosphate + CDP-1,2-ditetradecanoylglycerol <-> CMP + Phosphatidylglycerophosphate ditetradecanoyl  (cytosol)
   Genes: 1613__SBML_DOT)SBML_DOT__peg_._167

58. isoheptadecanoyl-CDPdiacylglycerol:sn-glycerol-3-phosphate 3-phosphatidyltransferase (rxn10259_c), EC 2.7.8.5
   Glycerol-3-phosphate + CDP-1,2-diisoheptadecanoylglycerol <-> CMP + Diisoheptadecanoylphosphatidylglycerophosphate  (cytosol)
   Genes: 1613__SBML_DOT)SBML_DOT__peg_._167

59. isoheptadecanoyl-Phosphatidylglycerophosphate phosphohydrolase (rxn10265_c), EC 3.1.3.27
   H2O + Diisoheptadecanoylphosphatidylglycerophosphate -> Phosphate + H+ + Diisoheptadecanoylphosphatidylglycerol  (cytosol)

60. isoheptadecanoyl-cardiolipin synthase (rxn10337_c)
   2 Diisoheptadecanoylphosphatidylglycerol -> Glycerol + Isoheptadecanoylcardiolipin (B. subtilis)  (cytosol)

61. isotetradecanoyl-CDPdiacylglycerol:sn-glycerol-3-phosphate 3-phosphatidyltransferase (rxn10261_c), EC 2.7.8.5
   Glycerol-3-phosphate + CDP-1,2-diisotetradecanoylglycerol <-> CMP + Diisotetradecanoylphosphatidylglycerophosphate  (cytosol)
   Genes: 1613__SBML_DOT)SBML_DOT__peg_._167

62. Phosphatidylglycerol synthase (n-C12:0) (rxn09108_c), EC 2.7.8.5
   Glycerol-3-phosphate + CDP-1,2-didodecanoylglycerol <-> CMP + Phosphatidylglycerophosphate didodecanoyl  (cytosol)
   Genes: 1613__SBML_DOT)SBML_DOT__peg_._167

63. Phosphatidylglycerol synthase (n-C16:1) (rxn09112_c), EC 2.7.8.5
   Glycerol-3-phosphate + CDP-1,2-dihexadec-9-enoylglycerol <-> CMP + Phosphatidylglycerophosphate dihexadec-9-enoyl  (cytosol)
   Genes: 1613__SBML_DOT)SBML_DOT__peg_._167

64. anteisoheptadecanoyl-glycerol-3-phosphate O-acyltransferase (rxn10206_c), EC 2.3.1.15
   Glycerol-3-phosphate + fa12coa -> CoA + 1-anteisoheptadecanoyl-sn-glycerol 3-phosphate  (cytosol)

65. Lysophospholipase L2 (2-acylglycerophosphotidate, n-C18:0) (rxn08822_c), EC 3.1.1.5
   2 H+ + Glycerol-3-phosphate + ocdca -> H2O + 2-octadecanoyl-sn-glycerol 3-phosphate  (cytosol)

66. Phospholipase A1 (phosphatidate, n-C18:0) (periplasm) (rxn09128_c), EC 3.1.1.32
   H+ + ocdca + 2-octadecanoyl-sn-glycerol 3-phosphate -> H2O + 1,2-dioctadecanoyl-sn-glycerol 3-phosphate  (cytosol)

67. CDP-diacylglycerol synthetase (n-C18:0) (rxn08311_c), EC 2.7.7.41
   CTP + 1,2-dioctadecanoyl-sn-glycerol 3-phosphate <-> PPi + H+ + CDP-1,2-dioctadecanoylglycerol  (cytosol)
   Genes: 1613__SBML_DOT)SBML_DOT__peg_._108

68. diacylglycerol kinase (n-C18:0) (rxn08299_c), EC 2.7.1.107
   ATP + 1,2-Diacyl-sn-glycerol dioctadecanoyl <-> ADP + 1,2-dioctadecanoyl-sn-glycerol 3-phosphate  (cytosol)
   Genes: 1613__SBML_DOT)SBML_DOT__peg_._729

69. isoheptadecanoyl-glycerol-3-phosphate O-acyltransferase (rxn10205_c), EC 2.3.1.15
   Glycerol-3-phosphate + fa11coa -> CoA + 1-isoheptadecanoyl-sn-glycerol 3-phosphate  (cytosol)

70. isoheptadecanoyl-1-acylglycerol-3-phosphate O-acyltransferase (rxn10214_c), EC 2.3.1.51
   fa11coa + 1-isoheptadecanoyl-sn-glycerol 3-phosphate -> CoA + H+ + 1,2-diisoheptadecanoyl-sn-glycerol 3-phosphate  (cytosol)

71. isoheptadecanoyl-Diacylglycerol kinase (rxn10253_c), EC 2.7.1.107
   ATP + 1,2-Diisoheptadecanoyl-sn-glycerol <-> ADP + 1,2-diisoheptadecanoyl-sn-glycerol 3-phosphate  (cytosol)
   Genes: 1613__SBML_DOT)SBML_DOT__peg_._729

72. isoheptadecanoyl-phosphatidate cytidylyltransferase (rxn10220_c), EC 2.7.7.41
   CTP + 1,2-diisoheptadecanoyl-sn-glycerol 3-phosphate <-> PPi + H+ + CDP-1,2-diisoheptadecanoylglycerol  (cytosol)
   Genes: 1613__SBML_DOT)SBML_DOT__peg_._108

73. isoheptadecanoyl-CDPdiacylglycerol-serine O-phosphatidyltransferase (rxn10226_c), EC 2.7.8.8
   L-Serine + CDP-1,2-diisoheptadecanoylglycerol -> CMP + 2 H+ + Diisoheptadecanoylphosphatidylserine  (cytosol)

74. isoheptadecanoyl-phosphatidylserine decarboxylase (rxn10232_c), EC 4.1.1.65
   2 H+ + Diisoheptadecanoylphosphatidylserine -> CO2 + Diisoheptadecanoylphosphatidylethanolamine  (cytosol)

75. anteisoheptadecanoyl-CDPdiacylglycerol-serine O-phosphatidyltransferase (rxn10227_c), EC 2.7.8.8
   L-Serine + CDP-1,2-dianteisoheptadecanoylglycerol -> CMP + 2 H+ + Dianteisoheptadecanoylphosphatidylserine  (cytosol)

76. anteisoheptadecanoyl-phosphatidylserine decarboxylase (rxn10233_c), EC 4.1.1.65
   2 H+ + Dianteisoheptadecanoylphosphatidylserine -> CO2 + Dianteisoheptadecanoylphosphatidylethanolamine  (cytosol)

77. 12-methyl-tetra-decanoyl-ACP:[acyl-carrier-protein] transferase (rxn05451_c), EC 2.3.1.0
   CoA + 2 H+ + 12-methyl-tetra-decanoyl-ACP <-> fa4coa + ACP  (cytosol)
   Genes: 1613__SBML_DOT)SBML_DOT__peg_._601

78. 12-methyl-tridecanoyl-ACP:[acyl-carrier-protein] transferase (rxn05455_c), EC 2.3.1.0
   CoA + 2 H+ + 12-methyl-tridecanoyl-ACP <-> fa1coa + ACP  (cytosol)
   Genes: 1613__SBML_DOT)SBML_DOT__peg_._601

79. 15-methyl-hexa-decanoyl-ACP:[acyl-carrier-protein] transferase (rxn05454_c), EC 2.3.1.0
   CoA + 2 H+ + 15-methyl-hexa-decanoyl-ACP <-> fa11coa + ACP  (cytosol)
   Genes: 1613__SBML_DOT)SBML_DOT__peg_._601

80. 14-methyl-pentadecanoyl-ACP:[acyl-carrier-protein] transferase (rxn05456_c), EC 2.3.1.0
   CoA + 2 H+ + 14-methyl-pentadecanoyl-ACP <-> fa6coa + ACP  (cytosol)
   Genes: 1613__SBML_DOT)SBML_DOT__peg_._601

81. 3-methylbutanoyl-CoA:[acyl-carrier-protein] transferase (rxn05383_c), EC 2.3.1.0
   Isovaleryl-CoA + ACP <-> CoA + H+ + isovaleryl-ACP  (cytosol)
   Genes: 1613__SBML_DOT)SBML_DOT__peg_._601

82. 3-methylbutanoyl-ACP:malonyl-[acyl-carrier-protein] C-acyltransferase (decarboxylating) (rxn05384_c), EC 2.3.1.0
   Malonyl-acyl-carrierprotein- + isovaleryl-ACP -> CO2 + ACP + 5-methyl-3-oxo-hexanoyl-ACP  (cytosol)
   Genes: 1613__SBML_DOT)SBML_DOT__peg_._599 and 1613__SBML_DOT)SBML_DOT__peg_._603

83. 5-methyl-3-oxo-hexanoyl-ACP:NADP+ oxidoreductase (rxn05385_c), EC 1.1.1.0
   NADPH + H+ + 5-methyl-3-oxo-hexanoyl-ACP -> NADP + 5-methyl-3-hydroxy-hexanoyl-ACP  (cytosol)

84. 5-methyl-3-hydroxy-hexanoyl-ACP hydro-lyase (rxn05386_c), EC 4.2.1.0
   5-methyl-3-hydroxy-hexanoyl-ACP -> H2O + 5-methyl-trans-hex-2-enoyl-ACP  (cytosol)

85. 5-methyl-trans-hex-2-enoyl-ACP:NAD+ oxidoreductase (A-specific) (rxn05439_c), EC 1.3.1.0
   NADH + H+ + 5-methyl-trans-hex-2-enoyl-ACP -> NAD + 5-methyl-hexanoyl-ACP  (cytosol)
   Genes: 1613__SBML_DOT)SBML_DOT__peg_._609

86. 5-methyl-hexanoyl-ACP:malonyl-[acyl-carrier-protein] C-acyltransferase (decarboxylating) (rxn05388_c), EC 2.3.1.0
   Malonyl-acyl-carrierprotein- + 5-methyl-hexanoyl-ACP -> CO2 + ACP + 7-methyl-3-oxo-octanoyl-ACP  (cytosol)
   Genes: 1613__SBML_DOT)SBML_DOT__peg_._599 and 1613__SBML_DOT)SBML_DOT__peg_._603

87. 7-methyl-3-oxo-octanoyl-ACP:NADP+ oxidoreductase (rxn05389_c), EC 1.1.1.0
   NADPH + H+ + 7-methyl-3-oxo-octanoyl-ACP -> NADP + 7-methyl-3-hydroxy-octanoyl-ACP  (cytosol)

88. 7-methyl-3-hydroxy-octanoyl-ACP hydro-lyase (rxn05390_c), EC 4.2.1.0
   7-methyl-3-hydroxy-octanoyl-ACP -> H2O + 7-methyl-trans-oct-2-enoyl-ACP  (cytosol)

89. 7-methyl-trans-oct-2-enoyl-ACP:NAD+ oxidoreductase (A-specific) (rxn05440_c), EC 1.3.1.0
   NADH + H+ + 7-methyl-trans-oct-2-enoyl-ACP -> NAD + 7-methyl-octanoyl-ACP  (cytosol)
   Genes: 1613__SBML_DOT)SBML_DOT__peg_._609

90. 7-methyl-octanoyl-ACP:malonyl-[acyl-carrier-protein] C-acyltransferase (decarboxylating) (rxn05392_c), EC 2.3.1.0
   Malonyl-acyl-carrierprotein- + 7-methyl-octanoyl-ACP -> CO2 + ACP + 9-methyl-3-oxo-decanoyl-ACP  (cytosol)
   Genes: 1613__SBML_DOT)SBML_DOT__peg_._599 and 1613__SBML_DOT)SBML_DOT__peg_._603

91. 9-methyl-3-oxo-decanoyl-ACP:NADP+ oxidoreductase (rxn05393_c), EC 1.1.1.0
   NADPH + H+ + 9-methyl-3-oxo-decanoyl-ACP -> NADP + 9-methyl-3-hydroxy-decanoyl-ACP  (cytosol)

92. 9-methyl-3-hydroxy-decanoyl-ACP hydro-lyase (rxn05394_c), EC 4.2.1.0
   9-methyl-3-hydroxy-decanoyl-ACP -> H2O + 9-methyl-trans-dec-2-enoyl-ACP  (cytosol)

93. 9-methyl-trans-dec-2-enoyl-ACP:NAD+ oxidoreductase (A-specific) (rxn05441_c), EC 1.3.1.0
   NADH + H+ + 9-methyl-trans-dec-2-enoyl-ACP -> NAD + 9-methyl-decanoyl-ACP  (cytosol)
   Genes: 1613__SBML_DOT)SBML_DOT__peg_._609

94. 9-methyl-decanoyl-ACP:malonyl-[acyl-carrier-protein] C-acyltransferase (decarboxylating) (rxn05396_c), EC 2.3.1.0
   Malonyl-acyl-carrierprotein- + 9-methyl-decanoyl-ACP -> CO2 + ACP + 11-methyl-3-oxo-dodecanoyl-ACP  (cytosol)
   Genes: 1613__SBML_DOT)SBML_DOT__peg_._599 and 1613__SBML_DOT)SBML_DOT__peg_._603

95. 11-methyl-3-oxo-dodecanoyl-ACP:NADP+ oxidoreductase (rxn05397_c), EC 1.1.1.0
   NADPH + H+ + 11-methyl-3-oxo-dodecanoyl-ACP -> NADP + 11-methyl-3-hydroxy-dodecanoyl-ACP  (cytosol)

96. 11-methyl-3-hydroxy-dodecanoyl-ACP hydro-lyase (rxn05398_c), EC 4.2.1.0
   11-methyl-3-hydroxy-dodecanoyl-ACP -> H2O + 11-methyl-trans-dodec-2-enoyl-ACP  (cytosol)

97. 11-methyl-trans-dodec-2-enoyl-ACP:NAD+ oxidoreductase (A-specific) (rxn05442_c), EC 1.3.1.0
   NADH + H+ + 11-methyl-trans-dodec-2-enoyl-ACP -> NAD + 11-methyl-dodecanoyl-ACP  (cytosol)
   Genes: 1613__SBML_DOT)SBML_DOT__peg_._609

98. 11-methyl-dodecanoyl-ACP:malonyl-[acyl-carrier-protein] C-acyltransferase (decarboxylating) (rxn05400_c), EC 2.3.1.0
   Malonyl-acyl-carrierprotein- + 11-methyl-dodecanoyl-ACP -> CO2 + ACP + 13-methyl-3-oxo-tetra-decanoyl-ACP  (cytosol)
   Genes: 1613__SBML_DOT)SBML_DOT__peg_._599 and 1613__SBML_DOT)SBML_DOT__peg_._603

99. 13-methyl-3-oxo-tetra-decanoyl-ACP:NADP+ oxidoreductase (rxn05401_c), EC 1.1.1.0
   NADPH + H+ + 13-methyl-3-oxo-tetra-decanoyl-ACP -> NADP + 13-methyl-3-hydroxy-tetra-decanoyl-ACP  (cytosol)

100. 13-methyl-3-hydroxy-tetra-decanoyl-ACP hydro-lyase (rxn05402_c), EC 4.2.1.0
   13-methyl-3-hydroxy-tetra-decanoyl-ACP -> H2O + 13-methyl-trans-tetra-dec-2-enoyl-ACP  (cytosol)

101. 13-methyl-trans-tetra-dec-2-enoyl-ACP:NAD+ oxidoreductase (A-specific) (rxn05443_c), EC 1.3.1.0
   NADH + H+ + 13-methyl-trans-tetra-dec-2-enoyl-ACP -> NAD + 13-methyl-tetra-decanoyl-ACP  (cytosol)
   Genes: 1613__SBML_DOT)SBML_DOT__peg_._609

102. 13-methyl-tetra-decanoyl-ACP:malonyl-[acyl-carrier-protein] C-acyltransferase (decarboxylating) (rxn05404_c), EC 2.3.1.0
   Malonyl-acyl-carrierprotein- + 13-methyl-tetra-decanoyl-ACP -> CO2 + ACP + 15-methyl-3-oxo-hexa-decanoyl-ACP  (cytosol)
   Genes: 1613__SBML_DOT)SBML_DOT__peg_._599 and 1613__SBML_DOT)SBML_DOT__peg_._603

103. 15-methyl-3-oxo-hexa-decanoyl-ACP:NADP+ oxidoreductase (rxn05405_c), EC 1.1.1.0
   NADPH + H+ + 15-methyl-3-oxo-hexa-decanoyl-ACP -> NADP + 15-methyl-3-hydroxy-hexa-decanoyl-ACP  (cytosol)

104. 15-methyl-3-hydroxy-hexa-decanoyl-ACP hydro-lyase (rxn05406_c), EC 4.2.1.0
   15-methyl-3-hydroxy-hexa-decanoyl-ACP -> H2O + 15-methyl-trans-hexa-dec-2-enoyl-ACP  (cytosol)

105. 15-methyl-trans-hexa-dec-2-enoyl-ACP:NAD+ oxidoreductase (A-specific) (rxn05444_c), EC 1.3.1.0
   NADH + H+ + 15-methyl-trans-hexa-dec-2-enoyl-ACP -> NAD + 15-methyl-hexa-decanoyl-ACP  (cytosol)
   Genes: 1613__SBML_DOT)SBML_DOT__peg_._609

106. 4-methyl-3-oxo-hexanoyl-ACP:NADP+ oxidoreductase (rxn05360_c), EC 1.1.1.0
   NADPH + H+ + 4-methyl-3-oxo-hexanoyl-ACP -> NADP + 4-methyl-3-hydroxy-hexanoyl-ACP  (cytosol)

107. 4-methyl-3-hydroxy-hexanoyl-ACP hydro-lyase (rxn05361_c), EC 4.2.1.0
   4-methyl-3-hydroxy-hexanoyl-ACP -> H2O + 4-methyl-trans-hex-2-enoyl-ACP  (cytosol)

108. 4-methyl-trans-hex-2-enoyl-ACP:NAD+ oxidoreductase (A-specific) (rxn05433_c), EC 1.3.1.0
   NADH + H+ + 4-methyl-trans-hex-2-enoyl-ACP -> NAD + 4-methyl-hexanoyl-ACP  (cytosol)
   Genes: 1613__SBML_DOT)SBML_DOT__peg_._609

109. 4-methyl-hexanoyl-ACP:malonyl-[acyl-carrier-protein] C-acyltransferase (decarboxylating) (rxn05363_c), EC 2.3.1.0
   Malonyl-acyl-carrierprotein- + 4-methyl-hexanoyl-ACP -> CO2 + ACP + 6-methyl-3-oxo-octanoyl-ACP  (cytosol)
   Genes: 1613__SBML_DOT)SBML_DOT__peg_._599 and 1613__SBML_DOT)SBML_DOT__peg_._603

110. 6-methyl-3-oxo-octanoyl-ACP:NADP+ oxidoreductase (rxn05364_c), EC 1.1.1.0
   NADPH + H+ + 6-methyl-3-oxo-octanoyl-ACP -> NADP + 6-methyl-3-hydroxy-octanoyl-ACP  (cytosol)

111. 6-methyl-3-hydroxy-octanoyl-ACP hydro-lyase (rxn05365_c), EC 4.2.1.0
   6-methyl-3-hydroxy-octanoyl-ACP -> H2O + 6-methyl-trans-oct-2-enoyl-ACP  (cytosol)

112. 6-methyl-trans-oct-2-enoyl-ACP:NAD+ oxidoreductase (A-specific) (rxn05434_c), EC 1.3.1.0
   NADH + H+ + 6-methyl-trans-oct-2-enoyl-ACP -> NAD + 6-methyl-octanoyl-ACP  (cytosol)
   Genes: 1613__SBML_DOT)SBML_DOT__peg_._609

113. 6-methyl-octanoyl-ACP:malonyl-[acyl-carrier-protein] C-acyltransferase (decarboxylating) (rxn05367_c), EC 2.3.1.0
   Malonyl-acyl-carrierprotein- + 6-methyl-octanoyl-ACP -> CO2 + ACP + 8-methyl-3-oxo-decanoyl-ACP  (cytosol)
   Genes: 1613__SBML_DOT)SBML_DOT__peg_._599 and 1613__SBML_DOT)SBML_DOT__peg_._603

114. 8-methyl-3-oxo-decanoyl-ACP:NADP+ oxidoreductase (rxn05368_c), EC 1.1.1.0
   NADPH + H+ + 8-methyl-3-oxo-decanoyl-ACP -> NADP + 8-methyl-3-hydroxy-decanoyl-ACP  (cytosol)

115. 8-methyl-3-hydroxy-decanoyl-ACP hydro-lyase (rxn05369_c), EC 4.2.1.0
   8-methyl-3-hydroxy-decanoyl-ACP -> H2O + 8-methyl-trans-dec-2-enoyl-ACP  (cytosol)

116. 8-methyl-trans-dec-2-enoyl-ACP:NAD+ oxidoreductase (A-specific) (rxn05435_c), EC 1.3.1.0
   NADH + H+ + 8-methyl-trans-dec-2-enoyl-ACP -> NAD + 8-methyl-decanoyl-ACP  (cytosol)
   Genes: 1613__SBML_DOT)SBML_DOT__peg_._609

117. 8-methyl-decanoyl-ACP:malonyl-[acyl-carrier-protein] C-acyltransferase (decarboxylating) (rxn05371_c), EC 2.3.1.0
   Malonyl-acyl-carrierprotein- + 8-methyl-decanoyl-ACP -> CO2 + ACP + 10-methyl-3-oxo-dodecanoyl-ACP  (cytosol)
   Genes: 1613__SBML_DOT)SBML_DOT__peg_._599 and 1613__SBML_DOT)SBML_DOT__peg_._603

118. 10-methyl-3-oxo-dodecanoyl-ACP:NADP+ oxidoreductase (rxn05372_c), EC 1.1.1.0
   NADPH + H+ + 10-methyl-3-oxo-dodecanoyl-ACP -> NADP + 10-methyl-3-hydroxy-dodecanoyl-ACP  (cytosol)

119. 10-methyl-3-hydroxy-dodecanoyl-ACP hydro-lyase (rxn05373_c), EC 4.2.1.0
   10-methyl-3-hydroxy-dodecanoyl-ACP -> H2O + 10-methyl-trans-dodec-2-enoyl-ACP  (cytosol)

120. 10-methyl-trans-dodec-2-enoyl-ACP:NAD+ oxidoreductase (A-specific) (rxn05436_c), EC 1.3.1.0
   NADH + H+ + 10-methyl-trans-dodec-2-enoyl-ACP -> NAD + 10-methyl-dodecanoyl-ACP  (cytosol)
   Genes: 1613__SBML_DOT)SBML_DOT__peg_._609

121. 10-methyl-dodecanoyl-ACP:malonyl-[acyl-carrier-protein] C-acyltransferase (decarboxylating) (rxn05375_c), EC 2.3.1.0
   Malonyl-acyl-carrierprotein- + 10-methyl-dodecanoyl-ACP -> CO2 + ACP + 12-methyl-3-oxo-tetra-decanoyl-ACP  (cytosol)
   Genes: 1613__SBML_DOT)SBML_DOT__peg_._599 and 1613__SBML_DOT)SBML_DOT__peg_._603

122. 12-methyl-3-oxo-tetra-decanoyl-ACP:NADP+ oxidoreductase (rxn05376_c), EC 1.1.1.0
   NADPH + H+ + 12-methyl-3-oxo-tetra-decanoyl-ACP -> NADP + 12-methyl-3-hydroxy-tetra-decanoyl-ACP  (cytosol)

123. 12-methyl-3-hydroxy-tetra-decanoyl-ACP hydro-lyase (rxn05377_c), EC 4.2.1.0
   12-methyl-3-hydroxy-tetra-decanoyl-ACP -> H2O + 12-methyl-trans-tetra-dec-2-enoyl-ACP  (cytosol)

124. 12-methyl-trans-tetra-dec-2-enoyl-ACP:NAD+ oxidoreductase (A-specific) (rxn05437_c), EC 1.3.1.0
   NADH + H+ + 12-methyl-trans-tetra-dec-2-enoyl-ACP -> NAD + 12-methyl-tetra-decanoyl-ACP  (cytosol)
   Genes: 1613__SBML_DOT)SBML_DOT__peg_._609

125. 12-methyl-tetra-decanoyl-ACP:malonyl-[acyl-carrier-protein] C-acyltransferase (decarboxylating) (rxn05379_c), EC 2.3.1.0
   Malonyl-acyl-carrierprotein- + 12-methyl-tetra-decanoyl-ACP -> CO2 + ACP + 14-methyl-3-oxo-hexa-decanoyl-ACP  (cytosol)
   Genes: 1613__SBML_DOT)SBML_DOT__peg_._599 and 1613__SBML_DOT)SBML_DOT__peg_._603

126. 14-methyl-3-oxo-hexa-decanoyl-ACP:NADP+ oxidoreductase (rxn05380_c), EC 1.1.1.0
   NADPH + H+ + 14-methyl-3-oxo-hexa-decanoyl-ACP -> NADP + 14-methyl-3-hydroxy-hexa-decanoyl-ACP  (cytosol)

127. 14-methyl-3-hydroxy-hexa-decanoyl-ACP hydro-lyase (rxn05381_c), EC 4.2.1.0
   14-methyl-3-hydroxy-hexa-decanoyl-ACP -> H2O + 14-methyl-trans-hexa-dec-2-enoyl-ACP  (cytosol)

128. 14-methyl-trans-hexa-dec-2-enoyl-ACP:NAD+ oxidoreductase (A-specific) (rxn05438_c), EC 1.3.1.0
   NADH + H+ + 14-methyl-trans-hexa-dec-2-enoyl-ACP -> NAD + 14-methyl-hexa-decanoyl-ACP  (cytosol)
   Genes: 1613__SBML_DOT)SBML_DOT__peg_._609

129. DNA replication (rxn13783_c)
   -> DNA replication  (cytosol)
   Genes: (1613__SBML_DOT)SBML_DOT__peg_._1007 or 1613__SBML_DOT)SBML_DOT__peg_._1694) and (1613__SBML_DOT)SBML_DOT__peg_._381 or 1613__SBML_DOT)SBML_DOT__peg_._672) and 1613__SBML_DOT)SBML_DOT__peg_._1131 and 1613__SBML_DOT)SBML_DOT__peg_._1572 and 1613__SBML_DOT)SBML_DOT__peg_._1622 and 1613__SBML_DOT)SBML_DOT__peg_._1672 and 1613__SBML_DOT)SBML_DOT__peg_._1689 and 1613__SBML_DOT)SBML_DOT__peg_._1693 and 1613__SBML_DOT)SBML_DOT__peg_._17 and 1613__SBML_DOT)SBML_DOT__peg_._1814 and 1613__SBML_DOT)SBML_DOT__peg_._22 and 1613__SBML_DOT)SBML_DOT__peg_._23 and 1613__SBML_DOT)SBML_DOT__peg_._674 and 1613__SBML_DOT)SBML_DOT__peg_._675 and 1613__SBML_DOT)SBML_DOT__peg_._678 and 1613__SBML_DOT)SBML_DOT__peg_._679 and 1613__SBML_DOT)SBML_DOT__peg_._807 and 1613__SBML_DOT)SBML_DOT__peg_._813 and 1613__SBML_DOT)SBML_DOT__peg_._85

130. ATP:guanidinoethyyl-methyl-phosphate phosphotransferase (rxn03046_c), EC 2.7.3.7
   ATP + Guanidinoethyl methyl phosphate <-> ADP + H+ + N'-Phosphoguanidinoethyl methyl phosphate  (cytosol)
   Genes: 1613__SBML_DOT)SBML_DOT__peg_._819

131. O-Succinylbenzoyl-CoA 1,4-dihydroxy-2-naphthoate-lyase (rxn02898_c), EC 4.1.3.36
   Succinylbenzoyl-CoA -> CoA + 1-4-Dihydroxy-2-naphthoate  (cytosol)
   Genes: 1613__SBML_DOT)SBML_DOT__peg_._1011

132. ATP:D-ribose-5-phosphate 1-phosphotransferase (rxn00771_c), EC 2.7.1.18
   ATP + H+ + ribose-5-phosphate <-> ADP + Ribose 1,5-bisphosphate  (cytosol)
   Genes: 1613__SBML_DOT)SBML_DOT__peg_._1640

133. isopentadecanoyl-lipoteichoic acid synthesis (n=24), linked, glucose substituted (rxn10304_c), EC 2.4.1.52
   24 UDP-glucose + Isopentadecanoyllipoteichoic acid (n=24), linked, unsubstituted <-> 24 UDP + Isopentadecanoyllipoteichoic acid (n=24), linked, glucose substituted  (cytosol)
   Genes: 1613__SBML_DOT)SBML_DOT__peg_._1619 or 1613__SBML_DOT)SBML_DOT__peg_._1620

134. rxn03463 (rxn03463_c), EC 2.4.99.8
   CMP-N-acetylneuraminate + GT1a <-> CMP + H+ + GQ1  (cytosol)
   Genes: 1613__SBML_DOT)SBML_DOT__peg_._1362

135. Lactose galactohydrolase (rxn00816_c), EC 3.2.1.108, 3.2.1.23
   H2O + LACT <-> D-Glucose + Galactose  (cytosol)
   Genes: 1613__SBML_DOT)SBML_DOT__peg_._1434 or 1613__SBML_DOT)SBML_DOT__peg_._798 or 1613__SBML_DOT)SBML_DOT__peg_._1433 or 1613__SBML_DOT)SBML_DOT__peg_._798

136. D-glucose aldose-ketose-isomerase (rxn00223_c), EC 5.3.1.5
   D-Glucose <-> D-Fructose  (cytosol)
   Genes: 1613__SBML_DOT)SBML_DOT__peg_._1961 or 1613__SBML_DOT)SBML_DOT__peg_._1975 or 1613__SBML_DOT)SBML_DOT__peg_._203 or 1613__SBML_DOT)SBML_DOT__peg_._644 or 1613__SBML_DOT)SBML_DOT__peg_._969

137. ATP:D-fructose 6-phosphotransferase (rxn00547_c), EC 2.7.1.1, 2.7.1.4
   ATP + D-Fructose <-> ADP + H+ + D-fructose-6-phosphate  (cytosol)
   Genes: 1613__SBML_DOT)SBML_DOT__peg_._1976

138. ITP:D-fructose-6-phosphate 1-phosphotransferase (rxn00557_c), EC 2.7.1.11
   ITP + D-fructose-6-phosphate <-> H+ + IDP + D-fructose-1,6-bisphosphate  (cytosol)
   Genes: 1613__SBML_DOT)SBML_DOT__peg_._141 or 1613__SBML_DOT)SBML_DOT__peg_._1717

139. UTP:D-fructose-6-phosphate 1-phosphotransferase (rxn00556_c), EC 2.7.1.11
   UTP + D-fructose-6-phosphate <-> UDP + H+ + D-fructose-1,6-bisphosphate  (cytosol)
   Genes: 1613__SBML_DOT)SBML_DOT__peg_._141 or 1613__SBML_DOT)SBML_DOT__peg_._1717

140. ADP:D-fructose-6-phosphate 1-phosphotransferase (rxn04043_c), EC 2.7.1.146
   ADP + D-fructose-6-phosphate <-> AMP + 2 H+ + D-fructose-1,6-bisphosphate  (cytosol)
   Genes: 1613__SBML_DOT)SBML_DOT__peg_._690 or 1613__SBML_DOT)SBML_DOT__peg_._694 or 1613__SBML_DOT)SBML_DOT__peg_._972

141. CTP:D-fructose-6-phosphate 1-phosphotransferase (rxn00554_c), EC 2.7.1.11
   CTP + D-fructose-6-phosphate <-> H+ + CDP + D-fructose-1,6-bisphosphate  (cytosol)
   Genes: 1613__SBML_DOT)SBML_DOT__peg_._141 or 1613__SBML_DOT)SBML_DOT__peg_._1717